A KEGG organism pathway
Organism: Symmachiella dynata (Prokaryotes > Bacteria > Planctomycetota > Symmachiella) (part 5 of 7)
Genes are placed on KEGG's reference pathway by orthology. The organism may not use every step.

[Further reactions]
- Dolichyl phosphate D-mannose + [Protein]-L-serine <=> (Man)1 (Ser/Thr)1. Dolichyl phosphate D-mannose + [Protein]-L-serine <=> Dolichyl phosphate + G13027 (R07620, EC 2.4.1.109). Catalysed by dolichyl-phosphate-mannose-protein mannosyltransferase: arnT_4 (Mal52_56190).
- 5-Aminopentanoate <=> 5-Oxopentanoate. 5-Aminopentanoate + 2-Oxoglutarate <=> 5-Oxopentanoate + L-Glutamate (R02274, EC 2.6.1.48). Catalysed by 4-aminobutyrate aminotransferase / (S)-3-amino-2-methylpropionate transaminase / 5-aminovalerate transaminase: puuE.
- (S)-2-Hydroxyglutarate <=> 2-Oxoglutarate. (S)-2-Hydroxyglutarate + Quinone <=> 2-Oxoglutarate + Hydroquinone (R12217, EC 1.1.5.13). Catalysed by (S)-2-hydroxyglutarate dehydrogenase: lhgO (Mal52_06960).
- (1R,6R)-6-Hydroxy-2-succinylcyclohexa-2,4-diene-1-carboxylate <=> 2-Succinylbenzoate. 2-Succinylbenzoate + H2O <=> (1R,6R)-6-Hydroxy-2-succinylcyclohexa-2,4-diene-1-carboxylate (R04031, EC 4.2.1.113). Catalysed by o-succinylbenzoate synthase: menC (Mal52_20090).
- L-2-Aminoadipate <=> 2-Oxoadipate. L-2-Aminoadipate + 2-Oxoglutarate <=> 2-Oxoadipate + L-Glutamate (R01939, EC 2.6.1.39). Catalysed by 2-aminoadipate transaminase: lysN (Mal52_15990).
- Glycolate + Oxygen <=> Glyoxylate + Hydrogen peroxide (R00475, EC 1.1.3.15). Catalysed by glycolate dehydrogenase iron-sulfur subunit: lutA (Mal52_21490).
- Glyoxylate + L-Glutamate <=> 2-Oxoglutarate + Glycine. Glycine + 2-Oxoglutarate <=> Glyoxylate + L-Glutamate (R00372, EC 2.6.1.44, 2.6.1.-). Catalysed by alanine-glyoxylate transaminase / serine-glyoxylate transaminase / serine-pyruvate transaminase: pucG; 2-aminoadipate transaminase: lysN.
- Glyoxylate <=> Glycine. L-Alanine + Glyoxylate <=> Pyruvate + Glycine (R00369, EC 2.6.1.44, 2.6.1.-). Catalysed by alanine-glyoxylate transaminase / serine-glyoxylate transaminase / serine-pyruvate transaminase: pucG; 2-aminoadipate transaminase: lysN.
- D-Ribulose 1-phosphate <=> Glycerone phosphate. D-Ribulose 1-phosphate <=> Glycerone phosphate + Glycolaldehyde (R12696, EC 4.1.2.17). Catalysed by L-fuculose-phosphate aldolase: fucA (Mal52_23930).
- Demethylmenaquinol <=> Menaquinol. Demethylmenaquinol + S-Adenosyl-L-methionine <=> Menaquinol + S-Adenosyl-L-homocysteine (R09736, EC 2.1.1.163). Catalysed by demethylmenaquinone methyltransferase / 2-methoxy-6-polyprenyl-1,4-benzoquinol methylase: ubiE_4 (Mal52_47520).
- 4-Hydroxybenzoate + all-trans-Polyprenyl diphosphate <=> 4-Hydroxy-3-polyprenylbenzoate. all-trans-Polyprenyl diphosphate + 4-Hydroxybenzoate <=> 4-Hydroxy-3-polyprenylbenzoate + Diphosphate (R05000, EC 2.5.1.39). Catalysed by 4-hydroxybenzoate polyprenyltransferase: ubiA (Mal52_44130).
- 4-Hydroxy-3-polyprenylbenzoate <=> 2-Polyprenylphenol. 2-Polyprenylphenol + CO2 <=> 4-Hydroxy-3-polyprenylbenzoate (R04985, EC 4.1.1.98). Catalysed by 4-hydroxy-3-polyprenylbenzoate decarboxylase: Mal52_10250, ubiD (Mal52_51110); flavin prenyltransferase: Mal52_47510.
- 2-Methoxy-6-all-trans-polyprenyl-1,4-benzoquinol <=> 5-Methoxy-2-methyl-3-(all-trans-polyprenyl)benzene-1,4-diol. S-Adenosyl-L-methionine + 2-Methoxy-6-all-trans-polyprenyl-1,4-benzoquinol <=> S-Adenosyl-L-homocysteine + 5-Methoxy-2-methyl-3-(all-trans-polyprenyl)benzene-1,4-diol (R09737, EC 2.1.1.201). Catalysed by demethylmenaquinone methyltransferase / 2-methoxy-6-polyprenyl-1,4-benzoquinol methylase: ubiE_4.
- D-Xylulose <=> D-Xylulose 5-phosphate. ATP + D-Xylulose <=> ADP + D-Xylulose 5-phosphate (R01639, EC 2.7.1.17). Catalysed by xylulokinase: xylB (Mal52_51030).
- (GlcA)2 (GlcN)1 (GlcNAc)1 (S)3 <=> (GlcA)2 (GlcN)1 (GlcNAc)1 (S)2. G13036 + H2O <=> G13037 + Sulfate (R07814, EC 3.10.1.1). Catalysed by N-sulfoglucosamine sulfohydrolase: atsA_13 (Mal52_16600), atsA_21 (Mal52_25700), atsA_30 (Mal52_53080).
- Phenylacetic acid <=> Phenylacetyl-CoA. ATP + Phenylacetic acid + CoA <=> AMP + Diphosphate + Phenylacetyl-CoA (R02539, EC 6.2.1.30). Catalysed by phenylacetate-CoA ligase: paaK_2 (Mal52_55150).
- 5-Carboxy-2-pentenoyl-CoA <=> (3S)-3-Hydroxyadipyl-CoA. 5-Carboxy-2-pentenoyl-CoA + H2O <=> (3S)-3-Hydroxyadipyl-CoA (R06942, EC 4.2.1.17). Catalysed by 3-hydroxyacyl-CoA dehydrogenase / enoyl-CoA hydratase / 3-hydroxybutyryl-CoA epimerase: fadJ; 3-hydroxyacyl-CoA dehydrogenase / enoyl-CoA hydratase / 3-hydroxybutyryl-CoA epimerase / enoyl-CoA isomerase: fadB_1, fadB_2.
- (3S)-3-Hydroxyadipyl-CoA <=> 3-Oxoadipyl-CoA. (3S)-3-Hydroxyadipyl-CoA + NAD+ <=> 3-Oxoadipyl-CoA + NADH + H+ (R06941, EC 1.1.1.157, 1.1.1.35). Catalysed by 3-hydroxybutyryl-CoA dehydrogenase: mmgB (Mal52_39190); 3-hydroxyacyl-CoA dehydrogenase / enoyl-CoA hydratase / 3-hydroxybutyryl-CoA epimerase: fadJ; 3-hydroxyacyl-CoA dehydrogenase / enoyl-CoA hydratase / 3-hydroxybutyryl-CoA epimerase / enoyl-CoA isomerase: fadB_1, fadB_2.
- 3-Oxoadipyl-CoA <=> Succinyl-CoA. Succinyl-CoA + Acetyl-CoA <=> CoA + 3-Oxoadipyl-CoA (R00829, EC 2.3.1.16). Catalysed by acetyl-CoA acyltransferase: fadA, fadI.
- Isopenicillin N <=> Penicillin N (R04147, EC 5.1.1.17). Catalysed by isopenicillin-N epimerase: cefD (Mal52_22760).
- Oxaloacetate <=> L-Aspartate. L-Aspartate + 2-Oxoglutarate <=> Oxaloacetate + L-Glutamate (R00355, EC 2.6.1.1). Catalysed by aspartate aminotransferase: Mal52_34310, Mal52_48440.
- CO2 <=> Formylmethanofuran. Formylmethanofuran + 2 Oxidized ferredoxin + H2O <=> Methanofuran + 2 Reduced ferredoxin + CO2 + 2 H+ (R03015, EC 1.2.7.12). Catalysed by formylmethanofuran dehydrogenase subunit A: fhcA (Mal52_21260); formylmethanofuran dehydrogenase subunit C: fhcC (Mal52_60950); formylmethanofuran dehydrogenase subunit D: Mal52_21310.
- Formylmethanofuran <=> 5-Formyl-5,6,7,8-tetrahydromethanopterin. Formylmethanofuran + 5,6,7,8-Tetrahydromethanopterin <=> Methanofuran + 5-Formyl-5,6,7,8-tetrahydromethanopterin (R03390, EC 2.3.1.101). Catalysed by formylmethanofuran--tetrahydromethanopterin N-formyltransferase: fhcD (Mal52_51090).
- 5-Formyl-5,6,7,8-tetrahydromethanopterin <=> 5,10-Methenyltetrahydromethanopterin. 5,10-Methenyltetrahydromethanopterin + H2O <=> 5-Formyl-5,6,7,8-tetrahydromethanopterin + H+ (R03464, EC 3.5.4.27). Catalysed by methenyltetrahydromethanopterin cyclohydrolase: mch (Mal52_18780).
- N-Acetyl-L-citrulline <=> L-Citrulline. N-Acetyl-L-citrulline + H2O <=> Acetate + L-Citrulline (R09107, EC 3.5.1.16). Catalysed by acetylornithine deacetylase: argE_2.
- Anthraniloyl-CoA <=> 2-Methylquinolin-4-ol. Anthraniloyl-CoA + 2 Malonyl-CoA <=> 2-Methylquinolin-4-ol + 3 CO2 + 3 CoA (R12049, EC 2.3.1.-). Catalysed by acyl carrier protein: acpP_1 (Mal52_26580), Mal52_29720, acpP_2 (Mal52_56300).
- Indoleglycerol phosphate <=> Indole. Indoleglycerol phosphate <=> Indole + D-Glyceraldehyde 3-phosphate (R02340, EC 4.2.1.20). Catalysed by tryptophan synthase alpha chain: trpA; tryptophan synthase beta chain: trpB.
- Nitric oxide <=> Nitrous oxide. 2 Nitric oxide + 2 Ferrocytochrome c + 2 H+ <=> Nitrous oxide + 2 Ferricytochrome c + H2O (R00294, EC 1.7.2.5). Catalysed by nitric oxide reductase subunit B: norB (Mal52_32570).
- Acetate <=> Acetyl-CoA. ATP + Acetate + CoA <=> AMP + Diphosphate + Acetyl-CoA (R00235, EC 6.2.1.1). Catalysed by acetyl-CoA synthetase: acsA (Mal52_03070).
- L-Gulonate <=> L-Gulono-1,4-lactone. L-Gulono-1,4-lactone + H2O <=> L-Gulonate (R02933, EC 3.1.1.17). Catalysed by gluconolactonase: gnl_1 (Mal52_19640), gnl_2 (Mal52_24720), gnl_3 (Mal52_32710), gnl_4 (Mal52_40440), gnl_5 (Mal52_41980), gnl_6 (Mal52_51760).
- 5,10-Methylenetetrahydrofolate <=> 5-Methyltetrahydrofolate. 5-Methyltetrahydrofolate + NAD+ <=> 5,10-Methylenetetrahydrofolate + NADH + H+ (R07168, EC 1.5.1.54). Catalysed by methylenetetrahydrofolate reductase (NADH): metF (Mal52_00300).
- 2-Oxo-3-hydroxy-4-phosphobutanoate <=> O-Phospho-4-hydroxy-L-threonine. O-Phospho-4-hydroxy-L-threonine + 2-Oxoglutarate <=> 2-Oxo-3-hydroxy-4-phosphobutanoate + L-Glutamate (R05085, EC 2.6.1.52). Catalysed by phosphoserine aminotransferase: serC.
- 3-Amino-2-oxopropyl phosphate <=> Pyridoxine phosphate. 3-Amino-2-oxopropyl phosphate + 1-Deoxy-D-xylulose 5-phosphate <=> Pyridoxine phosphate + Orthophosphate + 2 H2O (R05838, EC 2.6.99.2). Catalysed by pyridoxine 5-phosphate synthase: pdxJ (Mal52_02020).
- D-Galactonate <=> 2-Dehydro-3-deoxy-D-galactonate. D-Galactonate <=> 2-Dehydro-3-deoxy-D-galactonate + H2O (R03033, EC 4.2.1.6). Catalysed by galactonate dehydratase: dgoD_2 (Mal52_21810), dgoD_3 (Mal52_25360).
- O-Phospho-L-serine <=> N-[(2S)-2-Amino-2-carboxyethyl]-L-glutamate. O-Phospho-L-serine + L-Glutamate <=> N-[(2S)-2-Amino-2-carboxyethyl]-L-glutamate + Orthophosphate (R11705, EC 2.5.1.140). Catalysed by N-(2-amino-2-carboxyethyl)-L-glutamate synthase: sbnA (Mal52_46510).
- Thiamin monophosphate <=> Thiamine. Thiamin monophosphate + H2O <=> Thiamine + Orthophosphate (R02135, EC 3.1.3.100). Catalysed by ribosome biogenesis GTPase / thiamine phosphate phosphatase: rsgA (Mal52_41640).
- 2-trans,6-trans-Farnesal <=> Farnesoic acid. 2-trans,6-trans-Farnesal + NAD+ + H2O <=> Farnesoic acid + NADH + H+ (R08146, EC 1.2.1.3). Catalysed by aldehyde dehydrogenase (NAD+): puuC (Mal52_19930).
- Carbamoyl phosphate <=> N-Carbamoyl-L-aspartate. Carbamoyl phosphate + L-Aspartate <=> Orthophosphate + N-Carbamoyl-L-aspartate (R01397, EC 2.1.3.2). Catalysed by aspartate carbamoyltransferase catalytic subunit: pyrB (Mal52_52120).
- N-Carbamoyl-L-aspartate <=> (S)-Dihydroorotate. (S)-Dihydroorotate + H2O <=> N-Carbamoyl-L-aspartate (R01993, EC 3.5.2.3). Catalysed by dihydroorotase: Mal52_05160, pyrC_1 (Mal52_50950), pyrC_2 (Mal52_52130).
- (S)-Dihydroorotate <=> Orotate. (S)-Dihydroorotate + NAD+ <=> Orotate + H+ + NADH (R01869, EC 1.3.1.14). Catalysed by dihydroorotate dehydrogenase electron transfer subunit: pyrK (Mal52_29770); dihydroorotate dehydrogenase (NAD+) catalytic subunit: pyrD (Mal52_23110).
- Orotate + 5-Phospho-alpha-D-ribose 1-diphosphate <=> Orotidine 5'-phosphate. Orotidine 5'-phosphate + Diphosphate <=> Orotate + 5-Phospho-alpha-D-ribose 1-diphosphate (R01870, EC 2.4.2.10). Catalysed by orotate phosphoribosyltransferase: pyrE (Mal52_12820).
- L-Threonine <=> 2-Oxobutanoate. L-Threonine <=> 2-Oxobutanoate + Ammonia (R00996, EC 4.3.1.19). Catalysed by threonine dehydratase: tdcB_1.
- (Gal)1 (GlcNAc)2 (S)1 <=> (Gal)1 (GlcNAc)1 (S)1. G13074 + H2O <=> G01391 + N-Acetyl-D-glucosamine (R07809, EC 3.2.1.52). Catalysed by hexosaminidase: chb (Mal52_44690), exo_I (Mal52_45040).
- (Gal)1 (GlcNAc)2 (S)2 <=> (Gal)1 (GlcNAc)1 (S)1. G13073 + H2O <=> G01391 + N-Acetyl-D-glucosamine 6-sulfate (R07810, EC 3.2.1.52). Catalysed by hexosaminidase: chb, exo_I.
- S-Adenosyl-L-homocysteine <=> S-Ribosyl-L-homocysteine. S-Adenosyl-L-homocysteine + H2O <=> S-Ribosyl-L-homocysteine + Adenine (R00194, EC 3.2.2.9). Catalysed by adenosylhomocysteine nucleosidase: mtnN.
- 7,8-Dihydroneopterin 3'-triphosphate <=> 6-Pyruvoyltetrahydropterin. 7,8-Dihydroneopterin 3'-triphosphate <=> 6-Pyruvoyltetrahydropterin + Triphosphate (R04286, EC 4.2.3.12). Catalysed by 6-pyruvoyltetrahydropterin/6-carboxytetrahydropterin synthase: queD.
- [5-(Aminomethyl)furan-3-yl]methyl phosphate <=> [5-(Aminomethyl)furan-3-yl]methyl diphosphate. [5-(Aminomethyl)furan-3-yl]methyl phosphate + ATP <=> [5-(Aminomethyl)furan-3-yl]methyl diphosphate + ADP (R11039, EC 2.7.4.31). Catalysed by 5-(aminomethyl)-3-furanmethanol phosphate kinase: Mal52_34990.
- Tyramine <=> gamma-Glutamyltyramine. ATP + Tyramine + L-Glutamate <=> ADP + Orthophosphate + gamma-Glutamyltyramine (R10902, EC 6.3.4.24). Catalysed by tyramine---L-glutamate ligase: Mal52_29050.
- (2R)-O-Phospho-3-sulfolactate <=> (2R)-3-Sulfolactate. (2R)-O-Phospho-3-sulfolactate + H2O <=> (2R)-3-Sulfolactate + Orthophosphate (R05789, EC 3.1.3.71). Catalysed by 2-phosphosulfolactate phosphatase: comB (Mal52_56580).
- (2R)-3-Sulfolactate <=> 3-Sulfopyruvate. (2R)-3-Sulfolactate + NAD+ <=> 3-Sulfopyruvate + NADH + H+ (R07136, EC 1.1.1.337, 1.1.1.37). Catalysed by malate dehydrogenase: mdh_1; L-2-hydroxycarboxylate dehydrogenase (NAD+): yjmC (Mal52_06970).
- D-Glyceraldehyde <=> D-Glycerate. D-Glyceraldehyde + H2O + Oxidized ferredoxin <=> D-Glycerate + H+ + Reduced ferredoxin (R08571, EC 1.2.7.5). Catalysed by aldehyde:ferredoxin oxidoreductase: ydhV (Mal52_05800).
- D-Mannonate <=> 2-Dehydro-3-deoxy-D-gluconate. D-Mannonate <=> 2-Dehydro-3-deoxy-D-gluconate + H2O (R05606, EC 4.2.1.8). Catalysed by mannonate dehydratase: uxuA (Mal52_26130); mannonate dehydratase: rspA (Mal52_51550).
- L-Tyrosine <=> 3-(4-Hydroxyphenyl)pyruvate. L-Tyrosine + 2-Oxoglutarate <=> 3-(4-Hydroxyphenyl)pyruvate + L-Glutamate (R00734, EC 2.6.1.1, 2.6.1.9). Catalysed by aspartate aminotransferase: Mal52_34310, Mal52_48440; histidinol-phosphate aminotransferase: hisC.
- Propanoyl-CoA <=> Propenoyl-CoA. Electron-transferring flavoprotein + Propanoyl-CoA <=> Reduced electron-transferring flavoprotein + Propenoyl-CoA (R04432, EC 1.3.8.1). Catalysed by butyryl-CoA dehydrogenase: mmgC_2.
- 3-Oxopropanoate <=> Acetyl-CoA. 3-Oxopropanoate + CoA + NAD+ <=> Acetyl-CoA + CO2 + NADH + H+ (R00705, EC 1.2.1.18, 1.2.1.27). Catalysed by malonate-semialdehyde dehydrogenase (acetylating) / methylmalonate-semialdehyde dehydrogenase: mmsA (Mal52_48160).
- 3-Oxopropanoate <=> Acetyl-CoA. 3-Oxopropanoate + CoA + NADP+ <=> Acetyl-CoA + CO2 + NADPH + H+ (R00706, EC 1.2.1.18). Catalysed by malonate-semialdehyde dehydrogenase (acetylating) / methylmalonate-semialdehyde dehydrogenase: mmsA.
- O-Phospho-L-homoserine <=> L-Threonine. O-Phospho-L-homoserine + H2O <=> L-Threonine + Orthophosphate (R01466, EC 4.2.3.1). Catalysed by threonine synthase: thrC_1 (Mal52_02410), thrC_2 (Mal52_02420).
- L-Xylulose 5-phosphate <=> L-Ribulose 5-phosphate. L-Ribulose 5-phosphate <=> L-Xylulose 5-phosphate (R03244, EC 5.1.3.22). Catalysed by L-ribulose-5-phosphate 3-epimerase: iolE_5 (Mal52_54600).
- 3-Aminopropanal <=> beta-Alanine. 3-Aminopropanal + NAD+ + H2O <=> beta-Alanine + NADH + H+ (R00904, EC 1.2.1.3). Catalysed by aldehyde dehydrogenase (NAD+): puuC.
- 8-Amino-7-(carboxyamino)nonanoate <=> Dethiobiotin. 8-Amino-7-(carboxyamino)nonanoate + ATP <=> Dethiobiotin + ADP + Orthophosphate (R12934, EC 6.3.3.3). Catalysed by dethiobiotin synthetase: bioD.
- L-Glutamate + L-Cysteine <=> gamma-L-Glutamyl-L-cysteine. ATP + L-Glutamate + L-Cysteine <=> ADP + Orthophosphate + gamma-L-Glutamyl-L-cysteine (R00894, EC 6.3.2.2). Catalysed by glutamate---cysteine ligase / carboxylate-amine ligase: ybdK (Mal52_55190).
- L-Histidine <=> Hercynine. L-Histidine + 3 S-Adenosyl-L-methionine + H+ <=> Hercynine + 3 S-Adenosyl-L-homocysteine (R01169, EC 2.1.1.44). Catalysed by L-histidine Nalpha-methyltransferase: egtD (Mal52_00740).
- UDP-N-acetyl-alpha-D-glucosamine <=> UDP-N-acetyl-2-amino-2-deoxy-D-glucuronate. UDP-N-acetyl-alpha-D-glucosamine + 2 NAD+ + H2O <=> UDP-N-acetyl-2-amino-2-deoxy-D-glucuronate + 2 NADH + 2 H+ (R00421, EC 1.1.1.136). Catalysed by UDP-N-acetyl-D-glucosamine dehydrogenase: wbpA_2 (Mal52_55810).
- UDP-N-acetyl-2-amino-2-deoxy-D-glucuronate <=> UDP-2-acetamido-2-deoxy-alpha-D-ribo-hex-3-uluronate. UDP-N-acetyl-2-amino-2-deoxy-D-glucuronate + NAD+ <=> UDP-2-acetamido-2-deoxy-alpha-D-ribo-hex-3-uluronate + NADH + H+ (R10140, EC 1.1.1.335). Catalysed by UDP-N-acetyl-2-amino-2-deoxyglucuronate dehydrogenase: gfo_2 (Mal52_02280).
- Decaprenol phosphate + UDP-N-acetyl-D-glucosamine <=> GlcNAc-pyrophosphoryldecaprenol. UDP-N-acetyl-D-glucosamine + Decaprenol phosphate <=> UMP + GlcNAc-pyrophosphoryldecaprenol (R12075, EC 2.7.8.35). Catalysed by UDP-GlcNAc:undecaprenyl-phosphate/decaprenyl-phosphate GlcNAc-1-phosphate transferase: Mal52_50080.
- 1D-myo-Inositol 3-phosphate <=> myo-Inositol. 1D-myo-Inositol 3-phosphate + H2O <=> myo-Inositol + Orthophosphate (R01187, EC 3.1.3.25). Catalysed by myo-inositol-1(or 4)-monophosphatase: suhB_2 (Mal52_53360).
- N4-Acetylaminobutanal <=> 4-Acetamidobutanoate. N4-Acetylaminobutanal + NAD+ + H2O <=> 4-Acetamidobutanoate + NADH + H+ (R05050, EC 1.2.1.3). Catalysed by aldehyde dehydrogenase (NAD+): puuC.
- 1-Acyl-sn-glycerol 3-phosphate <=> Phosphatidate. Phosphatidate + CoA <=> 1-Acyl-sn-glycerol 3-phosphate + Acyl-CoA (R02241, EC 2.3.1.51). Catalysed by 1-acyl-sn-glycerol-3-phosphate acyltransferase: plsC_1 (Mal52_20630), plsC_2 (Mal52_43800).
- 2,5-Dioxopentanoate <=> 2-Oxoglutarate. 2,5-Dioxopentanoate + NADP+ + H2O <=> 2-Oxoglutarate + NADPH + H+ (R00264, EC 1.2.1.26, 1.2.1.3). Catalysed by aldehyde dehydrogenase (NAD+): puuC; 2,5-dioxopentanoate dehydrogenase: aldH (Mal52_00640).
- (S)-1-Pyrroline-5-carboxylate <=> L-Proline. L-Proline + NAD+ <=> (S)-1-Pyrroline-5-carboxylate + NADH + H+ (R01248, EC 1.5.1.2). Catalysed by pyrroline-5-carboxylate reductase: proC.
- 4-Amino-5-hydroxymethyl-2-methylpyrimidine diphosphate + 4-Methyl-5-(2-phosphooxyethyl)thiazole <=> Thiamin monophosphate. 4-Amino-5-hydroxymethyl-2-methylpyrimidine diphosphate + 4-Methyl-5-(2-phosphooxyethyl)thiazole <=> Diphosphate + Thiamin monophosphate (R03223, EC 2.5.1.3). Catalysed by thiamine-phosphate pyrophosphorylase: thiE.
- Sedoheptulose 7-phosphate <=> D-glycero-alpha-D-manno-Heptose 7-phosphate (R09769, EC 5.3.1.28). Catalysed by D-sedoheptulose 7-phosphate isomerase: gmhA1.
- alpha-D-Glucose 6-phosphate <=> D-Glucose 1-phosphate. D-Glucose 1-phosphate <=> alpha-D-Glucose 6-phosphate (R00959, EC 5.4.2.2). Catalysed by phosphoglucomutase: pgcA.
- 4,5-Dihydroxyphthalate <=> 3,4-Dihydroxybenzoate. 4,5-Dihydroxyphthalate <=> 3,4-Dihydroxybenzoate + CO2 (R01635, EC 4.1.1.55). Catalysed by 4,5-dihydroxyphthalate decarboxylase: pht5 (Mal52_39900).
- Phosphatidate <=> CDP-diacylglycerol. CTP + Phosphatidate <=> Diphosphate + CDP-diacylglycerol (R01799, EC 2.7.7.41). Catalysed by phosphatidate cytidylyltransferase: cdsA_1 (Mal52_21240), cdsA_2 (Mal52_35720).
- L-Arogenate <=> L-Phenylalanine. L-Arogenate <=> L-Phenylalanine + H2O + CO2 (R00691, EC 4.2.1.51). Catalysed by chorismate mutase / prephenate dehydratase: pheA.
- UDP-glucuronate <=> UDP-D-xylose. UDP-glucuronate <=> UDP-D-xylose + CO2 (R01384, EC 4.1.1.35). Catalysed by UDP-glucuronate decarboxylase: Mal52_11710.
- Nitrite <=> Ammonia. Ammonia + 2 H2O + 6 Oxidized ferredoxin <=> Nitrite + 6 Reduced ferredoxin + 6 H+ (R00790, EC 1.7.7.1). Catalysed by ferredoxin-nitrite reductase: sir_2 (Mal52_33040).
- Nitrite <=> Ammonia. Ammonia + 2 H2O + 6 Ferricytochrome c <=> Nitrite + 6 Ferrocytochrome c + 6 H+ (R05712, EC 1.7.2.2). Catalysed by nitrite reductase (cytochrome c-552): nrfA (Mal52_58630); cytochrome c nitrite reductase small subunit: nrfH (Mal52_58620).
- GDP-4-dehydro-6-deoxy-D-mannose <=> GDP-L-fucose. GDP-L-fucose + NADP+ <=> GDP-4-dehydro-6-deoxy-D-mannose + NADPH + H+ (R05692, EC 1.1.1.271). Catalysed by GDP-L-fucose synthase: fcl (Mal52_11940).
- Hexadecanoic acid <=> Palmitoyl-CoA. ATP + Hexadecanoic acid + CoA <=> AMP + Palmitoyl-CoA + Diphosphate (R01280, EC 6.2.1.3). Catalysed by long-chain-fatty-acid---CoA ligase: lcfB_1 (Mal52_03930), lcfB_2 (Mal52_40870), Mal52_47120, lcfB_5 (Mal52_55250).
- Ubiquinone + NADH + H+ => Ubiquinol + NAD+. Ubiquinone + NADH + H+ + 4 H+ <=> Ubiquinol + NAD+ + 4 H+ (R11945, EC 7.1.1.2). Catalysed by NADH-quinone oxidoreductase subunit A: ndhC (Mal52_02900); NADH-quinone oxidoreductase subunit B: nqo6 (Mal52_39320); NADH-quinone oxidoreductase subunit C: ndhJ (Mal52_02890); NADH-quinone oxidoreductase subunit D: nqo4 (Mal52_02880); NADH-quinone oxidoreductase subunit H: nqo8 (Mal52_43900); NADH-quinone oxidoreductase subunit I: nuoI (Mal52_02920); NADH-quinone oxidoreductase subunit J: nuoJ (Mal52_43910); NADH-quinone oxidoreductase subunit M: nuoM_1 (Mal52_06180), nuoM_2 (Mal52_27460), ndhD1 (Mal52_43940); NADH-quinone oxidoreductase subunit N: nuoN_1 (Mal52_06170), nuoN_2 (Mal52_43950).
- D-Ribose 5-phosphate <=> 5-Phospho-alpha-D-ribose 1-diphosphate. ATP + D-Ribose 5-phosphate <=> AMP + 5-Phospho-alpha-D-ribose 1-diphosphate (R01049, EC 2.7.6.1). Catalysed by ribose-phosphate pyrophosphokinase: prs_1 (Mal52_56370), prs_2 (Mal52_62050).
- 2-Oxoadipate <=> Glutaryl-CoA. 2-Oxoadipate + CoA + NAD+ <=> Glutaryl-CoA + CO2 + NADH + H+ (R01933, EC 1.2.1.-). Catalysed by dihydrolipoyl dehydrogenase: lpd, lpdA; 2-oxoglutarate dehydrogenase E2 component (dihydrolipoamide succinyltransferase): sucB.
- 6-Deoxy-6-sulfo-D-fructose <=> 6-Deoxy-6-sulfo-D-fructose 1-phosphate. ATP + 6-Deoxy-6-sulfo-D-fructose <=> ADP + 6-Deoxy-6-sulfo-D-fructose 1-phosphate (R10970, EC 2.7.1.184). Catalysed by sulfofructose kinase: rbsK_1 (Mal52_29110).
- Malonyl-[acyl-carrier protein] + Hexadecanoyl-[acp] <=> 3-Oxostearoyl-[acp]. Hexadecanoyl-[acp] + Malonyl-[acyl-carrier protein] <=> 3-Oxostearoyl-[acp] + Acyl-carrier protein + CO2 (R07762, EC 2.3.1.179). Catalysed by 3-oxoacyl-[acyl-carrier-protein] synthase II: fabF_1, fabF_2, fabF_3, fabF_4, fabF_5, fabF_6, fabF_7.
- 3-Oxostearoyl-[acp] <=> (3R)-3-Hydroxyoctadecanoyl-[acyl-carrier protein]. 3-Oxostearoyl-[acp] + NADPH + H+ <=> (3R)-3-Hydroxyoctadecanoyl-[acyl-carrier protein] + NADP+ (R07763, EC 1.1.1.100). Catalysed by 3-oxoacyl-[acyl-carrier protein] reductase: fabG_2, fabG_3, fabG_4, ycdF_3, fabG_6, fabG_11.
- (3R)-3-Hydroxyoctadecanoyl-[acyl-carrier protein] <=> (2E)-Octadecenoyl-[acp]. (3R)-3-Hydroxyoctadecanoyl-[acyl-carrier protein] <=> (2E)-Octadecenoyl-[acp] + H2O (R07764, EC 2.3.1.-, 4.2.1.-). Catalysed by 3-hydroxyacyl-[acyl-carrier-protein] dehydratase: fabZ_1, fabZ_2, fabZ_3, fabZ_4.
- (2E)-Octadecenoyl-[acp] <=> Octadecanoyl-[acyl-carrier protein]. (2E)-Octadecenoyl-[acp] + NADH + H+ <=> Octadecanoyl-[acyl-carrier protein] + NAD+ (R07765, EC 1.3.1.9). Catalysed by enoyl-[acyl-carrier protein] reductase I: fabI_1, fabI_2.
- Retinol <=> Retinal. Retinol + NAD+ <=> Retinal + NADH + H+ (R02124, EC 1.1.1.1). Catalysed by alcohol dehydrogenase, propanol-preferring: Mal52_04860.
- CoA <=> Acyl-carrier protein. CoA + Apo-[acyl-carrier protein] <=> Adenosine 3',5'-bisphosphate + Acyl-carrier protein (R01625, EC 2.7.8.7). Catalysed by holo-[acyl-carrier protein] synthase: acpS (Mal52_23070).
- Pantetheine 4'-phosphate <=> Dephospho-CoA. Dephospho-CoA + H2O <=> Pantetheine 4'-phosphate + AMP (R03036, EC 3.6.1.9). Catalysed by nucleoside triphosphate diphosphatase: mazG (Mal52_18460).
- Acetoacetyl-CoA <=> (S)-3-Hydroxybutanoyl-CoA. (S)-3-Hydroxybutanoyl-CoA + NADP+ <=> Acetoacetyl-CoA + NADPH + H+ (R01976, EC 1.1.1.157). Catalysed by 3-hydroxybutyryl-CoA dehydrogenase: mmgB.
- (S)-3-Hydroxybutanoyl-CoA <=> (R)-3-Hydroxybutanoyl-CoA (R03276, EC 5.1.2.3). Catalysed by 3-hydroxyacyl-CoA dehydrogenase / enoyl-CoA hydratase / 3-hydroxybutyryl-CoA epimerase: fadJ; 3-hydroxyacyl-CoA dehydrogenase / enoyl-CoA hydratase / 3-hydroxybutyryl-CoA epimerase / enoyl-CoA isomerase: fadB_1, fadB_2.
- 3-Oxopropanoate <=> beta-Alanine. beta-Alanine + 2-Oxoglutarate <=> 3-Oxopropanoate + L-Glutamate (R00908, EC 2.6.1.19). Catalysed by 4-aminobutyrate aminotransferase / (S)-3-amino-2-methylpropionate transaminase / 5-aminovalerate transaminase: puuE.
- Propanoyl-CoA <=> Propanoyl phosphate. Propanoyl-CoA + Orthophosphate <=> Propanoyl phosphate + CoA (R00921, EC 2.3.1.8). Catalysed by putative phosphotransacetylase: pduL.
- Propanoyl-CoA <=> 2-Methylacetoacetyl-CoA. Propanoyl-CoA + Acetyl-CoA <=> CoA + 2-Methylacetoacetyl-CoA (R00927, EC 2.3.1.16). Catalysed by acetyl-CoA acyltransferase: fadA, fadI.
- 2,5-Dichloro-4-oxohex-2-enedioate <=> 2,5-Dichloro-carboxymethylenebut-2-en-4-olide. 2,5-Dichloro-carboxymethylenebut-2-en-4-olide + H2O <=> 2,5-Dichloro-4-oxohex-2-enedioate (R06835, EC 3.1.1.45). Catalysed by carboxymethylenebutenolidase: Mal52_58370.
- L-Glutamate <=> L-Glutamine. L-Glutamine + H2O <=> L-Glutamate + Ammonia (R00256, EC 3.5.1.2, 6.3.5.5). Catalysed by carbamoyl-phosphate synthase large subunit: carB; carbamoyl-phosphate synthase small subunit: carA; phosphoribosylformylglycinamidine synthase subunit PurQ / glutaminase: purQ.
- 2-Oxoglutarate <=> L-Glutamate. 2 L-Glutamate + NADP+ <=> L-Glutamine + 2-Oxoglutarate + NADPH + H+ (R00114, EC 1.4.1.13). Catalysed by glutamate synthase (NADPH) large chain: gltB_1; glutamate synthase (NADPH) small chain: gltB_2.
- L-Glutamate <=> (S)-1-Pyrroline-5-carboxylate. (S)-1-Pyrroline-5-carboxylate + NAD+ + 2 H2O <=> L-Glutamate + NADH + H+ (R00707, EC 1.2.1.88). Catalysed by RHH-type transcriptional regulator, proline utilization regulon repressor / proline dehydrogenase / delta 1-pyrroline-5-carboxylate dehydrogenase: rocA1.
- 2-Oxoglutarate <=> L-Glutamate. L-Glutamate + NAD+ + H2O <=> 2-Oxoglutarate + Ammonia + NADH + H+ (R00243, EC 1.4.1.3). Catalysed by glutamate dehydrogenase (NAD(P)+): gdhA.
- (4R)-4-Hydroxy-2-oxoglutarate <=> L-erythro-4-Hydroxyglutamate. L-erythro-4-Hydroxyglutamate + 2-Oxoglutarate <=> (4R)-4-Hydroxy-2-oxoglutarate + L-Glutamate (R05052, EC 2.6.1.1). Catalysed by aspartate aminotransferase: Mal52_34310, Mal52_48440.
- L-erythro-4-Hydroxyglutamate <=> L-1-Pyrroline-3-hydroxy-5-carboxylate. L-1-Pyrroline-3-hydroxy-5-carboxylate + NAD+ + 2 H2O <=> L-erythro-4-Hydroxyglutamate + NADH + H+ (R04444, EC 1.2.1.88). Catalysed by RHH-type transcriptional regulator, proline utilization regulon repressor / proline dehydrogenase / delta 1-pyrroline-5-carboxylate dehydrogenase: rocA1.
- L-erythro-4-Hydroxyglutamate <=> L-1-Pyrroline-3-hydroxy-5-carboxylate. L-1-Pyrroline-3-hydroxy-5-carboxylate + NADP+ + 2 H2O <=> L-erythro-4-Hydroxyglutamate + NADPH + H+ (R04445, EC 1.2.1.88). Catalysed by RHH-type transcriptional regulator, proline utilization regulon repressor / proline dehydrogenase / delta 1-pyrroline-5-carboxylate dehydrogenase: rocA1.
- L-erythro-4-Hydroxyglutamate <=> L-4-Hydroxyglutamate semialdehyde. L-erythro-4-Hydroxyglutamate + NADH + H+ <=> L-4-Hydroxyglutamate semialdehyde + NAD+ + H2O (R05051, EC 1.2.1.88). Catalysed by RHH-type transcriptional regulator, proline utilization regulon repressor / proline dehydrogenase / delta 1-pyrroline-5-carboxylate dehydrogenase: rocA1.
- Glyoxylate <=> Glycolate. Glycolate + Acceptor <=> Glyoxylate + Reduced acceptor (R00476, EC 1.1.99.14). Catalysed by glycolate dehydrogenase iron-sulfur subunit: lutA.
- L-Serine + Glyoxylate <=> Glycine + Hydroxypyruvate. L-Serine + Pyruvate <=> Hydroxypyruvate + L-Alanine (R00585, EC 2.6.1.51). Catalysed by alanine-glyoxylate transaminase / serine-glyoxylate transaminase / serine-pyruvate transaminase: pucG.
- Hydroxypyruvate <=> 2-Hydroxy-3-oxopropanoate (R01394, EC 5.3.1.22). Catalysed by hydroxypyruvate isomerase: hyi (Mal52_53980).
- Glycine <=> L-2-Amino-3-oxobutanoic acid. Acetyl-CoA + Glycine <=> CoA + L-2-Amino-3-oxobutanoic acid (R00371, EC 2.3.1.29). Catalysed by glycine C-acetyltransferase: kbl (Mal52_06360).
- Glycine <=> L-Threonine. L-Threonine <=> Glycine + Acetaldehyde (R00751, EC 4.1.2.48). Catalysed by threonine aldolase: ltaA (Mal52_28450).
- L-Threonine <=> L-2-Amino-3-oxobutanoic acid. L-Threonine + NAD+ <=> L-2-Amino-3-oxobutanoic acid + NADH + H+ (R01465, EC 1.1.1.103). Catalysed by threonine 3-dehydrogenase: tdh (Mal52_06370).
- Acetate <=> Acetyl adenylate. ATP + Acetate <=> Diphosphate + Acetyl adenylate (R00316, EC 6.2.1.1). Catalysed by acetyl-CoA synthetase: acsA.
- Acetyl adenylate <=> Acetyl-CoA. Acetyl adenylate + CoA <=> AMP + Acetyl-CoA (R00236, EC 6.2.1.1). Catalysed by acetyl-CoA synthetase: acsA.
- Acetaldehyde <=> Acetate. Acetaldehyde + NAD+ + H2O <=> Acetate + NADH + H+ (R00710, EC 1.2.1.3). Catalysed by aldehyde dehydrogenase (NAD+): puuC.
- Phosphonoacetaldehyde <=> Phosphonoacetate. Phosphonoacetaldehyde + NAD+ + H2O <=> Phosphonoacetate + NADH + H+ (R04251, EC 1.2.1.-). Catalysed by phosphonoacetaldehyde dehydrogenase: safD (Mal52_16170).
- Phosphonoacetate <=> Acetate. Phosphonoacetate + H2O <=> Acetate + Orthophosphate (R00318, EC 3.11.1.2). Catalysed by phosphonoacetate hydrolase: phnA (Mal52_16190).
- alpha-D-Ribose 1,2-cyclic phosphate 5-phosphate <=> D-Ribose 1,5-bisphosphate. alpha-D-Ribose 1,2-cyclic phosphate 5-phosphate + H2O <=> D-Ribose 1,5-bisphosphate (R10205, EC 3.1.4.55). Catalysed by phosphoribosyl 1,2-cyclic phosphate phosphodiesterase: phnP (Mal52_35560).
- (S)-Lactate <=> (R)-Lactate (R01450, EC 5.1.2.1). Catalysed by lactate racemase: Mal52_00070.
- Acetyl phosphate <=> Acetate. Acetyl phosphate + H2O <=> Acetate + Orthophosphate (R00317, EC 3.6.1.7). Catalysed by acylphosphatase: yccX (Mal52_10040).
- Pyruvate <=> (S)-Lactate. (S)-Lactate + NAD+ <=> Pyruvate + NADH + H+ (R00703, EC 1.1.1.27). Catalysed by L-lactate dehydrogenase: ldh_1 (Mal52_01500), ldh_2 (Mal52_23920).
- L-Cysteate <=> 3-Sulfopyruvate. L-Cysteate + 2-Oxoglutarate <=> 3-Sulfopyruvate + L-Glutamate (R02433, EC 2.6.1.1). Catalysed by aspartate aminotransferase: Mal52_34310, Mal52_48440.
- L-Cysteate <=> Pyruvate. L-Cysteate + H2O <=> Pyruvate + HSO3- + Ammonia (R07634, EC 4.4.1.25). Catalysed by L-cysteate sulfo-lyase: cuyA (Mal52_16510).
- D-Alanine <=> D-Alanyl-D-alanine. ATP + 2 D-Alanine <=> ADP + Orthophosphate + D-Alanyl-D-alanine (R01150, EC 6.3.2.4). Catalysed by D-alanine-D-alanine ligase: ddl (Mal52_25530).
- Pyruvate <=> Mercaptopyruvate. Mercaptopyruvate + Thioredoxin <=> Hydrogen sulfide + Pyruvate + Thioredoxin disulfide (R03105, EC 2.8.1.2). Catalysed by thiosulfate/3-mercaptopyruvate sulfurtransferase: cysA1 (Mal52_41920).
- 3-Sulfinylpyruvate <=> 3-Sulfino-L-alanine. 3-Sulfino-L-alanine + 2-Oxoglutarate <=> 3-Sulfinylpyruvate + L-Glutamate (R02619, EC 2.6.1.1). Catalysed by aspartate aminotransferase: Mal52_34310, Mal52_48440.
- L-Cysteine + [Enzyme]-cysteine <=> [Enzyme]-S-sulfanylcysteine. [Enzyme]-cysteine + L-Cysteine <=> [Enzyme]-S-sulfanylcysteine + L-Alanine (R07460, EC 2.8.1.7). Catalysed by cysteine desulfurase: iscS (Mal52_06860), nifS (Mal52_62250).
- 3-Sulfino-L-alanine <=> Hypotaurine. 3-Sulfino-L-alanine <=> Hypotaurine + CO2 (R02466, EC 4.1.1.15). Catalysed by glutamate decarboxylase: gadB_1, gadB_2.
- Taurine <=> L-Cysteate. L-Cysteate <=> Taurine + CO2 (R01682, EC 4.1.1.15). Catalysed by glutamate decarboxylase: gadB_1, gadB_2.
- Mercaptopyruvate <=> L-Cysteine. L-Cysteine + 2-Oxoglutarate <=> Mercaptopyruvate + Glutamate (R00896, EC 2.6.1.1). Catalysed by aspartate aminotransferase: Mal52_34310, Mal52_48440.
- Phosphoenolpyruvate <=> Pyruvate. Nucleoside triphosphate + Pyruvate <=> NDP + Phosphoenolpyruvate (R02320, EC 2.7.1.40). Catalysed by pyruvate kinase: pyk.

Name of this pathway: Metabolic pathways - Symmachiella dynata
KEGG pathway sdyn01100
